A KEGG organism pathway
Organism: Mannheimia haemolytica D174 (Prokaryotes > Bacteria > other Gammaproteobacteria > Mannheimia)
The steps and any description are KEGG's general ones. This genome's genes are matched to them by orthology.

## Reactions
* L-Tyrosine <=> 3-(4-Hydroxyphenyl)pyruvate. L-Tyrosine + 2-Oxoglutarate <=> 3-(4-Hydroxyphenyl)pyruvate + L-Glutamate (R00734, EC 2.6.1.1, 2.6.1.9). Catalysed by aspartate aminotransferase: J451_01890; histidinol-phosphate aminotransferase: J451_00205, J451_06015.
* Prephenate => 3-(4-Hydroxyphenyl)pyruvate. Prephenate + NAD+ <=> 3-(4-Hydroxyphenyl)pyruvate + CO2 + NADH + H+ (R01728, EC 1.3.1.12). Catalysed by chorismate mutase / prephenate dehydrogenase: J451_04695.

Name of this pathway: Novobiocin biosynthesis - Mannheimia haemolytica D174
KEGG pathway mhao00401
Class: Metabolism > Biosynthesis of other secondary metabolites
